# Phosphotransferase system (PTS) - Burkholderia sp. MS455
KEGG pathway buv02060
Organism: Burkholderia sp. MS455 (Prokaryotes > Bacteria > Betaproteobacteria > Burkholderia)
Genes are placed on KEGG's reference pathway by orthology. The organism may not use every step.
Only part of this genome's gene assignments is listed here.
Class: Environmental Information Processing > Membrane transport

The phosphoenolpyruvate (PEP)-dependent phosphotransferase system (PTS) is a major mechanism used by bacteria for uptake of carbohydrates, particularly hexoses, hexitols, and disaccharides, where the source of energy is from PEP. The PTS consists of two general components, enzyme I (EI) and histidine phosphocarrier protein (HPr), and of membrane-bound sugar specific permeases (enzymes II). Each enzyme II (EII) complex consists of one or two hydrophobic integral membrane domains (domains C and D) and two hydrophilic domains (domains A and B). EII complexes may exist as distinct proteins or as a single multidomain protein. The PTS catalyzes the uptake of carbohydrates and their conversion into their respective phosphoesters during transport. There are four successive phosphoryl transfers in the PTS. Initial autophosphorylation of EI, using PEP as a substrate, is followed by transfer of the phosphoryl group from EI to HPr. EIIA catalyzes the self-phosphoryl transfer from HPr after which the phosphoryl group is transferred to histidine or cysteine residues of EIIB. The sugar is transported through the membrane-bound EIIC and is phosphorylated by the appropriate sugar-specific EIIB.

Interactions and regulation (reference wiring, genes placed by orthology):
  ptsP activates ptsP by phosphorylation.

Genes:
  ptsP (FPJ27_34895): phosphoenolpyruvate-protein phosphotransferase (PTS system enzyme I) [K08483; EC 2.7.3.9]
  ptsP (FPJ27_34690): multiphosphoryl transfer protein [K23993; EC 2.7.3.9, 2.7.1.202]
